One subsystem of GintestinalisAssemblageEP15 (maureencarey/paradigm), a genome-scale metabolic model of an organism or community that the file does not name: 20 reactions and 21 genes.
The model file names no subsystems; reactions are grouped by the subsystem or pathway that their identifiers have in BiGG, VMH, KEGG or MetaCyc, so a group may be only a fragment of its pathway.

1. Alanyl-tRNA synthetase, EC 6.1.1.7
   L-Alanine + ATP + TRNA(Ala) -> L-Alanyl-tRNA(Ala) + AMP + Diphosphate  (cytoplasm)
   Genes: GLP15_1039-t26_1-p1

2. Arginyl-tRNA synthetase, EC 6.1.1.19
   L-Arginine + ATP + TRNA(Arg) -> AMP + L-Arginyl-tRNA(Arg) + Diphosphate  (cytoplasm)
   Genes: GLP15_1329-t26_1-p1

3. Aspartyl-tRNA synthetase, EC 6.1.1.12, 6.1.1.23
   L-Aspartate + ATP + TRNA(Asp) -> AMP + L-Aspartyl-tRNA(Asp) + Diphosphate  (cytoplasm)
   Genes: GLP15_4957-t26_1-p1

4. Lysyl-tRNA synthetase, EC 6.1.1.6
   ATP + L-Lysine + TRNA(Lys) -> AMP + L-Lysine-tRNA (Lys) + Diphosphate  (cytoplasm)
   Genes: GLP15_4346-t26_1-p1

5. Valyl-tRNA synthetase, EC 6.1.1.9
   ATP + TRNA(Val) + L-Valine -> AMP + Diphosphate + L-Valyl-tRNA(Val)  (cytoplasm)
   Genes: GLP15_756-t26_1-p1

6. Phenylalanyl-tRNA synthetase, EC 6.1.1.20
   ATP + L-Phenylalanine + TRNA(Phe) -> AMP + L-Phenylalanyl-tRNA(Phe) + Diphosphate  (cytoplasm)
   Genes: (GLP15_2948-t26_1-p1 and GLP15_3518-t26_1-p1) or GLP15_2948-t26_1-p1

7. Cysteinyl-tRNA synthetase, EC 6.1.1.16, 6.1.1.15
   ATP + L-Cysteine + TRNA(Cys) -> AMP + L-Cysteinyl-tRNA(Cys) + Diphosphate  (cytoplasm)
   Genes: GLP15_3124-t26_1-p1

8. Leucyl-tRNA synthetase, EC 6.1.1.4
   ATP + L-Leucine + TRNA(Leu) -> AMP + L-Leucyl-tRNA(Leu) + Diphosphate  (cytoplasm)
   Genes: GLP15_1807-t26_1-p1

9. Methionyl-tRNA synthetase, EC 6.1.1.10
   ATP + L-Methionine + TRNA(Met) -> AMP + L-Methionyl-tRNA (Met) + Diphosphate  (cytoplasm)
   Genes: GLP15_1813-t26_1-p1

10. Threonyl-tRNA synthetase, EC 6.1.1.3
   ATP + L-Threonine + TRNA(Thr) -> AMP + Diphosphate + L-Threonyl-tRNA(Thr)  (cytoplasm)
   Genes: GLP15_298-t26_1-p1 or GLP15_4761-t26_1-p1

11. Tryptophanyl-tRNA synthetase, EC 6.1.1.2
   ATP + TRNA(Trp) + L-Tryptophan -> AMP + Diphosphate + L-Tryptophanyl-tRNA(Trp)  (cytoplasm)
   Genes: GLP15_3359-t26_1-p1

12. Asparaginyl-tRNA synthetase, EC 6.1.1.22
   L-Asparagine + ATP + TRNA Asn C10H17O10PR2 -> AMP + L-Asparaginyl-tRNA(Asn) + Diphosphate  (cytoplasm)
   Genes: GLP15_1862-t26_1-p1 or GLP15_4957-t26_1-p1

13. Glutaminyl-tRNA synthetase, EC 6.1.1.18
   ATP + L-Glutamine + TRNA(Gln) -> AMP + L-Glutaminyl-tRNA(Gln) + Diphosphate  (cytoplasm)
   Genes: GLP15_2198-t26_1-p1 or GLP15_2618-t26_1-p1

14. Glycyl-tRNA synthetase, EC 6.1.1.14
   ATP + Glycine + TRNA(Gly) -> AMP + Glycyl-tRNA(Gly) + Diphosphate  (cytoplasm)
   Genes: GLP15_3956-t26_1-p1

15. Histidyl-tRNA synthetase, EC 6.1.1.21
   ATP + L-Histidine + TRNA(His) -> AMP + L-Histidyl-tRNA(His) + Diphosphate  (cytoplasm)
   Genes: GLP15_213-t26_1-p1

16. Isoleucyl-tRNA synthetase, EC 6.1.1.5
   ATP + L-Isoleucine + TRNA(Ile) -> AMP + L-Isoleucyl-tRNA(Ile) + Diphosphate  (cytoplasm)
   Genes: GLP15_3581-t26_1-p1

17. Prolyl-tRNA synthetase, EC 6.1.1.15
   ATP + L-Proline + TRNA(Pro) -> AMP + Diphosphate + L-Prolyl-tRNA(Pro)  (cytoplasm)
   Genes: GLP15_298-t26_1-p1

18. Seryl-tRNA synthetase, EC 6.1.1.11
   ATP + L-Serine + TRNA(Ser) -> AMP + Diphosphate + L-Seryl-tRNA(Ser)  (cytoplasm)
   Genes: GLP15_2091-t26_1-p1

19. Tyrosyl-tRNA synthetase, EC 6.1.1.1
   ATP + TRNA(Tyr) + L-Tyrosine -> AMP + Diphosphate + L-Tyrosyl-tRNA(Tyr)  (cytoplasm)
   Genes: GLP15_2965-t26_1-p1 or GLP15_3359-t26_1-p1

20. Seryl-tRNA synthetase (selenocystein), EC 6.1.1.11
   ATP + L-Serine + TRNA(SeCys) -> AMP + Diphosphate + L-Seryl-tRNA(Sec)  (cytoplasm)

Genes: GLP15_1039-t26_1-p1, GLP15_1329-t26_1-p1, GLP15_4957-t26_1-p1, GLP15_4346-t26_1-p1, GLP15_756-t26_1-p1, GLP15_2948-t26_1-p1, GLP15_3518-t26_1-p1, GLP15_3124-t26_1-p1, GLP15_1807-t26_1-p1, GLP15_1813-t26_1-p1, GLP15_298-t26_1-p1, GLP15_4761-t26_1-p1, GLP15_3359-t26_1-p1, GLP15_1862-t26_1-p1, GLP15_2198-t26_1-p1, GLP15_2618-t26_1-p1, GLP15_3956-t26_1-p1, GLP15_213-t26_1-p1, GLP15_3581-t26_1-p1, GLP15_2091-t26_1-p1, GLP15_2965-t26_1-p1

Subsystem: tRNA charging